Lysine degradation - Halomonas sp. BDJS001
KEGG pathway habd00310
Organism: Halomonas sp. BDJS001 (Prokaryotes > Bacteria > other Gammaproteobacteria > Halomonas)
The steps and any description are KEGG's general ones. This genome's genes are matched to them by orthology.
Class: Metabolism > Amino acid metabolism

[Lysine degradation, bacteria, L-lysine => glutarate => succinate/acetyl-CoA (module M00957, partly present)]
(1) L-Lysine => 5-Aminopentanamide. Reaction R00449. No gene is listed for this step.
(2) 5-Aminopentanamide => 5-Aminopentanoate. Reaction R02273. No gene is listed for this step.
(3) 5-Aminopentanoate <=> 5-Oxopentanoate. 5-Aminopentanoate + 2-Oxoglutarate <=> 5-Oxopentanoate + L-Glutamate (R02274, EC 2.6.1.48). Catalysed by 4-aminobutyrate aminotransferase / (S)-3-amino-2-methylpropionate transaminase / 5-aminovalerate transaminase: gabT (OM794_03595), gabT (OM794_19455).
(4) 5-Oxopentanoate <=> Glutarate. 5-Oxopentanoate + NAD+ + H2O <=> Glutarate + NADH + H+ (R02401, EC 1.2.1.20). Catalysed by succinate-semialdehyde dehydrogenase / glutarate-semialdehyde dehydrogenase: OM794_09590, OM794_15750, OM794_19460.
(5) Glutarate + 2-Oxoglutarate => (S)-2-Hydroxyglutarate + Succinate. Reaction R12216. No gene is listed for this step.
(6) (S)-2-Hydroxyglutarate => 2-Oxoglutarate. Reaction R12217. No gene is listed for this step.
(7) From the product of step 4: Glutarate => Glutaryl-CoA. Glutarate + Succinyl-CoA <=> Glutaryl-CoA + Succinate (R13035, EC 2.8.3.-). Catalysed by glutaryl-CoA transferase: OM794_03610.
(8) Glutaryl-CoA => Crotonoyl-CoA. Glutaryl-CoA + Electron-transferring flavoprotein <=> Crotonoyl-CoA + Reduced electron-transferring flavoprotein + CO2 (R02488, EC 1.3.8.6). Catalysed by glutaryl-CoA dehydrogenase: OM794_03615.
(9) Crotonoyl-CoA => (S)-3-Hydroxybutanoyl-CoA. (S)-3-Hydroxybutanoyl-CoA <=> Crotonoyl-CoA + H2O (R03026, EC 4.2.1.17). Catalysed by 3-hydroxyacyl-CoA dehydrogenase / enoyl-CoA hydratase / 3-hydroxybutyryl-CoA epimerase / enoyl-CoA isomerase: fadB (OM794_13500).
(10) (S)-3-Hydroxybutanoyl-CoA <=> Acetoacetyl-CoA. (S)-3-Hydroxybutanoyl-CoA + NAD+ <=> Acetoacetyl-CoA + NADH + H+ (R01975, EC 1.1.1.35). Catalysed by 3-hydroxyacyl-CoA dehydrogenase / enoyl-CoA hydratase / 3-hydroxybutyryl-CoA epimerase / enoyl-CoA isomerase: fadB.
(11) Acetoacetyl-CoA => Acetyl-CoA. 2 Acetyl-CoA <=> CoA + Acetoacetyl-CoA (R00238, EC 2.3.1.9). Catalysed by acetyl-CoA C-acetyltransferase: OM794_01960, bktB (OM794_13540), OM794_13640.

[Further reactions]
L-Lysine <=> D-Lysine (R00460, EC 5.1.1.10). Catalysed by amino-acid racemase: OM794_05790.
D-Lysine <=> 6-Amino-2-oxohexanoate (R13034). Catalysed by D-lysine oxidase: OM794_10730.
2-Oxoadipate => (R)-2-Hydroxyglutarate. 2-Oxoadipate + Oxygen <=> (R)-2-Hydroxyglutarate + CO2 (R13011, EC 1.13.11.93). Catalysed by 2-oxoadipate dioxygenase/decarboxylase: OM794_22610.
(R)-2-Hydroxyglutarate <=> 2-Oxoglutarate (R13036, EC 1.1.-.-). Catalysed by (R)-2-hydroxyglutarate dehydrogenase: OM794_13955.
[Dihydrolipoyllysine-residue succinyltransferase] S-glutaryldihydrolipoyllysine => Glutaryl-CoA. Glutaryl-CoA + Enzyme N6-(dihydrolipoyl)lysine <=> CoA + [Dihydrolipoyllysine-residue succinyltransferase] S-glutaryldihydrolipoyllysine (R02571, EC 2.3.1.61). Catalysed by 2-oxoglutarate dehydrogenase E2 component (dihydrolipoamide succinyltransferase): odhB (OM794_06055).
Enzyme N6-(dihydrolipoyl)lysine => Enzyme N6-(lipoyl)lysine. Enzyme N6-(dihydrolipoyl)lysine + NAD+ <=> Enzyme N6-(lipoyl)lysine + NADH + H+ (R07618, EC 1.8.1.4). Catalysed by dihydrolipoyl dehydrogenase: lpdA (OM794_06060).
4-Trimethylammoniobutanal => 4-Trimethylammoniobutanoate. 4-Trimethylammoniobutanal + NAD+ + H2O <=> 4-Trimethylammoniobutanoate + NADH + H+ (R03283, EC 1.2.1.3). Catalysed by aldehyde dehydrogenase (NAD+): OM794_09650, OM794_19700, OM794_22740.
4-Trimethylammoniobutanoate => Carnitine. 4-Trimethylammoniobutanoate + 2-Oxoglutarate + Oxygen <=> Carnitine + Succinate + CO2 (R02397, EC 1.14.11.1). Catalysed by gamma-butyrobetaine dioxygenase: OM794_14550.
